Cyanoamino acid metabolism in Ignicoccus hospitalis (strain KIN4/I / DSM 18386 / JCM 14125)
Subsystem of Path2Models BMID000000140692, a genome-scale metabolic model of Ignicoccus hospitalis (strain KIN4/I / DSM 18386 / JCM 14125). It holds 3 reactions and 4 genes.
The model assigns no subsystems; reactions are grouped by the KEGG pathway of their KEGG reaction, so a group may be only a fragment of its pathway. Arrows are two-way because the pipeline did not curate directions.

- (6R)-5,10-methylenetetrahydrofolate + H2O + glycine ⇌ L-serine + (6S)-5,6,7,8-tetrahydrofolate in the intracellular. 5,10-Methylenetetrahydrofolate:glycine hydroxymethyltransferase (EC 2.1.2.1), encoded by glyA or MetaCyc_GHYN_1122_MONOMER.
- H(+) + diphosphate(3-) + AMP + L-asparagine zwitterion ⇌ NH4(+) + ATP + L-aspartate(1-) in the intracellular. L-aspartate:ammonia ligase (AMP-forming) (EC 6.3.1.1, 6.3.5.4), encoded by asnB or MetaCyc_GHYN_589_MONOMER.
- NH4(+) + L-aspartate(1-) ⇌ L-asparagine zwitterion + H2O in the intracellular. L-Asparagine amidohydrolase (EC 3.5.1.1, 3.5.1.38, 3.5.5.4), encoded by asnB.

Genes: glyA, MetaCyc_GHYN_1122_MONOMER, asnB, MetaCyc_GHYN_589_MONOMER